One subsystem of BiGGr 562_29111, a genome-scale metabolic model of Escherichia coli (genome 562.29111): 18 reactions and 32 genes.
The model file names no subsystems; reactions are grouped by the subsystem or pathway that their identifiers have in BiGG, VMH, KEGG or MetaCyc, so a group may be only a fragment of its pathway.

- D-glucopyranose 1-phosphate(2-) + H2O -> D-glucopyranose + phosphate in the cytosol. Glucose-1-phosphatase (EC 3.1.3.10), encoded by GABKBJOC_00675 or GABKBJOC_02210 or GABKBJOC_02404.
- ATP(4-) + D-glucopyranose -> ADP(3-) + D-glucopyranose 6-phosphate(2-) + hydron in the cytosol. hexokinase (D-glucose:ATP) (EC 2.7.1.1, 2.7.1.2), encoded by GABKBJOC_00856. Rhea 17825.
- ADP(3-) + hydron + phosphonatoenolpyruvate -> ATP(4-) + pyruvate in the cytosol. pyruvate kinase (EC 2.7.1.40), encoded by GABKBJOC_00088 or GABKBJOC_05221. Rhea 18157.
- ATP(4-) + D-glucopyranose 1-phosphate(2-) + hydron -> ADP alpha-D-glucoside(2-) + diphosphate(3-) in the cytosol. glucose-1-phosphate adenylyltransferase (EC 2.7.7.27), encoded by GABKBJOC_02017.
- ATP(4-) + H2O + pyruvate -> adenosine 5'-monophosphate(2-) + 2 hydron + phosphonatoenolpyruvate + phosphate in the cytosol. phosphoenolpyruvate synthase (EC 2.7.9.2), encoded by GABKBJOC_05193. Rhea 11364.
- glyceraldehyde 3-phosphate(2-) + NAD(1-) + phosphate <-> 3-phosphonato-D-glyceroyl phosphate(4-) + hydron + NADH(2-) in the cytosol. glyceraldehyde-3-phosphate dehydrogenase (EC 1.2.1.12, 1.2.1.59), encoded by GABKBJOC_05120 or GABKBJOC_05418.
- 3-phosphonato-D-glycerate(3-) + ATP(4-) <-> 3-phosphonato-D-glyceroyl phosphate(4-) + ADP(3-) in the cytosol. phosphoglycerate kinase (EC 2.7.2.3), encoded by GABKBJOC_01411. Rhea 14801.
- 2-phosphonato-D-glycerate(3-) <-> H2O + phosphonatoenolpyruvate in the cytosol. enolase (EC 4.2.1.11), encoded by GABKBJOC_01239. Rhea 10164.
- ATP(4-) + beta-D-fructofuranose 6-phosphate(2-) -> ADP(3-) + beta-D-fructofuranose 1,6-bisphosphate(4-) + hydron in the cytosol. phosphofructokinase (EC 2.7.1.11), encoded by GABKBJOC_02173 or GABKBJOC_05173. Rhea 16109.
- beta-D-fructofuranose 1,6-bisphosphate(4-) + H2O -> beta-D-fructofuranose 6-phosphate(2-) + phosphate in the cytosol. fructose-bisphosphatase (EC 3.1.3.11), encoded by GABKBJOC_02955 or GABKBJOC_02164 or GABKBJOC_01420 or GABKBJOC_02404. Rhea 11064.
- D-glucopyranose 6-phosphate(2-) <-> beta-D-fructofuranose 6-phosphate(2-) in the cytosol. glucose-6-phosphate isomerase (EC 5.3.1.9), encoded by GABKBJOC_02680.
- beta-D-fructofuranose 6-phosphate(2-) <-> dihydroxyacetone + glyceraldehyde 3-phosphate(2-) in the cytosol. fructose 6-phosphate aldolase (EC 4.1.2), encoded by GABKBJOC_04180 or GABKBJOC_02590.
- beta-D-fructofuranose 1,6-bisphosphate(4-) <-> glycerone phosphate(2-) + glyceraldehyde 3-phosphate(2-) in the cytosol. fructose-bisphosphate aldolase (EC 4.1.2.13), encoded by GABKBJOC_01410 or GABKBJOC_00346.
- glycerone phosphate(2-) <-> glyceraldehyde 3-phosphate(2-) in the cytosol. triose-phosphate isomerase (EC 5.3.1.1), encoded by GABKBJOC_02170.
- coenzyme A(4-) + NAD(1-) + pyruvate -> acetyl-CoA(4-) + CO2 + NADH(2-) in the cytosol. pyruvate dehydrogenase (EC 1.2.1, 1.2.1.51, 1.2.4.1), encoded by GABKBJOC_03276 and GABKBJOC_03277 and GABKBJOC_03275. Rhea 28042.
- D-glucopyranose 6-phosphate(2-) + H2O -> D-glucopyranose + phosphate in the cytosol. glucose-6-phosphate phosphatase (EC 3.1.3.58, 3.1.3.9), encoded by GABKBJOC_04177 or GABKBJOC_02270 or GABKBJOC_00675. Rhea 16689.
- D-glucopyranose 1-phosphate(2-) + H2O -> D-glucopyranose + phosphate in the periplasm. Glucose-1-phosphatase (EC 3.1.3.10), encoded by GABKBJOC_04503 or GABKBJOC_03603.
- 2-phosphonato-D-glycerate(3-) <-> 3-phosphonato-D-glycerate(3-) in the cytosol. phosphoglycerate mutase (EC 5.4.2.1, 5.4.2.11, 5.4.2.12), encoded by GABKBJOC_04023 or GABKBJOC_02510. Rhea 15901.

Genes: GABKBJOC_02955, GABKBJOC_02164, GABKBJOC_01420, GABKBJOC_02404, GABKBJOC_02017, GABKBJOC_00088, GABKBJOC_05221, GABKBJOC_00675, GABKBJOC_02210, GABKBJOC_01239, GABKBJOC_01410, GABKBJOC_00346, GABKBJOC_05193, GABKBJOC_02680, GABKBJOC_01411, GABKBJOC_04180, GABKBJOC_02590, GABKBJOC_05120, GABKBJOC_05418, GABKBJOC_00856, GABKBJOC_03276, GABKBJOC_03277, GABKBJOC_03275, GABKBJOC_04177, GABKBJOC_02270, GABKBJOC_04503, GABKBJOC_03603, GABKBJOC_02173, GABKBJOC_05173, GABKBJOC_04023, GABKBJOC_02510, GABKBJOC_02170

Subsystem: Glycolysis / Gluconeogenesis